Thiamine metabolism in [Ruminococcus] lactaris (metagenomic species pangenome msp_0250)
Subsystem of Gut microbiome atlas model msp_0250, a genome-scale metabolic model of [Ruminococcus] lactaris (metagenomic species pangenome msp_0250). It holds 10 reactions.
The model file names no subsystems; reactions are grouped by the subsystem or pathway that their identifiers have in BiGG, VMH, KEGG or MetaCyc, so a group may be only a fragment of its pathway.

1. ATP:4-amino-5-hydroxymethyl-2-methylpyrimidine 5-phosphotransferase, EC 2.7.1.49
   ATP + Toxopyrimidine => ADP + 4-Amino-5-phosphomethyl-2-methylpyrimidine  (cytosol)

2. ATP:4-amino-2-methyl-5-phosphomethylpyrimidine phosphotransferase, EC 2.7.4.7
   ATP + 4-Amino-5-phosphomethyl-2-methylpyrimidine <=> ADP + 4-Amino-2-methyl-5-diphosphomethylpyrimidine  (cytosol)

3. 2-Methyl-4-amino-5-hydroxymethylpyrimidine-diphosphate:4-methyl-5-, EC 2.5.1.3
   H+ + 4-Methyl-5--2-phosphoethyl-thiazole + 4-Amino-2-methyl-5-diphosphomethylpyrimidine <=> PPi + Thiamine phosphate  (cytosol)

4. thiamin phosphatase, extracellular, EC 3.1.3.-, 3.1.3.2
   H2O + Thiamine phosphate => Phosphate + H+ + Thiamin  (cytosol)

5. ATP:thiamin pyrophosphotransferase, EC 2.7.6.2
   ATP + Thiamin => AMP + TPP  (cytosol)

6. Thiamin diphosphate phosphohydrolase, EC 3.6.1.15
   H2O + TPP => Phosphate + H+ + Thiamine phosphate  (cytosol)

7. ATP:thiamin pyrophosphotransferase, EC 2.7.4.15, 2.7.6.2
   ATP + TPP <=> ADP + Thiamin triphosphate  (cytosol)

8. ATP:4-methyl-5-(2-hydroxyethyl)-thiazole 2-phosphotransferase, EC 2.7.1.50
   ATP + 4-Methyl-5--2-hydroxyethyl-thiazole => ADP + 4-Methyl-5--2-phosphoethyl-thiazole  (cytosol)

9. 1-Deoxy-D-xylulose-5-phosphate pyruvate-lyase (carboxylating), EC 2.2.1.7
   Pyruvate + H+ + Glyceraldehyde3-phosphate => CO2 + 1-deoxy-D-xylulose5-phosphate  (cytosol)

10. L-cysteine:[ThiI] sulfurtransferase, EC 2.8.1.7
   L-Cysteine + C15811 <=> L-Alanine + C15812  (cytosol)